Cardiolipin Biosynthesis CL(i-12:0/i-18:0/i-18:0/i-19:0) (SMP0053230, PW054138)

Organism: Homo sapiens
Category: Disease

Description
Cardiolipin (CL) is an important component of the inner mitochondrial membrane where it constitutes about 20% of the total lipid composition. It is essential for the optimal function of numerous enzymes that are involved in mitochondrial energy metabolism. (Wikipedia) Cardiolipin biosynthesis occurs mainly in the mitochondria, but there also exists an alternative synthesis route for CDP-diacylglycerol that takes place in the endoplasmic reticulum. This second route may supplement this pathway. All membrane-localized enzymes are coloured dark green in the image. First, dihydroxyacetone phosphate (or glycerone phosphate) from glycolysis is used by the cytosolic enzyme glycerol-3-phosphate dehydrogenase [NAD(+)] to synthesize sn-glycerol 3-phosphate. Second, the mitochondrial outer membrane enzyme glycerol-3-phosphate acyltransferase esterifies an acyl-group to the sn-1 position of sn-glycerol 3-phosphate to form 1-acyl-sn-glycerol 3-phosphate (lysophosphatidic acid or LPA). Third, the enzyme 1-acyl-sn-glycerol-3-phosphate acyltransferase converts LPA into phosphatidic acid (PA or 1,2-diacyl-sn-glycerol 3-phosphate) by esterifying an acyl-group to the sn-2 position of the glycerol backbone. PA is then transferred to the inner mitochondrial membrane to continue cardiolipin synthesis. Fourth, magnesium-dependent phosphatidate cytidylyltransferase catalyzes the conversion of PA into CDP-diacylglycerol. Fifth, CDP-diacylglycerol--glycerol-3-phosphate 3-phosphatidyltransferase synthesizes phosphatidylglycerophosphate (PGP). Sixth, phosphatidylglycerophosphatase and protein-tyrosine phosphatase dephosphorylates PGP to form phosphatidylglycerol (PG). Last, cardiolipin synthase catalyzes the synthesis of cardiolipin by transferring a phosphatidyl group from a second CDP-diacylglycerol to PG. It requires a divalent metal cation cofactor. Newly synthesized cardiolipins undergo remodeling, a process carried out by the enzyme tafazzin. A mutated tafazzin gene disrupts this post-synthetic remodeling and causes Barth syndrome (BTHS), an X-linked human disease (PMID: 16973164). BTHS patients seem to lack acyl specificity and consequently, many potential cardiolipin species can exist (PMID: 16226238).

Steps
1. NADH + Dihydroxyacetone phosphate + Hydrogen Ion => NAD + Glycerol 3-phosphate; enzyme: Glycerol-3-phosphate dehydrogenase [NAD(+)], cytoplasmic (GPD1)
2. Isododecanoyl-CoA + Glycerol 3-phosphate => Coenzyme A + LPA(i-12:0/0:0); enzyme: Glycerol-3-phosphate acyltransferase 1, mitochondrial (GPAM)
3. LPA(i-12:0/0:0) + Isooctadecanoyl-CoA => Coenzyme A + PA(i-12:0/i-18:0); enzyme: 1-acyl-sn-glycerol-3-phosphate acyltransferase epsilon (AGPAT5)
4. Cytidine triphosphate + PA(i-12:0/i-18:0) => CDP-DG(i-12:0/i-18:0) + Pyrophosphate; enzyme: Phosphatidate cytidylyltransferase 2 (CDS2); EC 2.7.7.41
5. CDP-DG(i-12:0/i-18:0) + Glycerol 3-phosphate => Cytidine monophosphate + PGP(i-12:0/i-18:0); enzyme: CDP-diacylglycerol--glycerol-3-phosphate 3-phosphatidyltransferase, mitochondrial (PGS1); EC 2.7.8.5
6. Water + PGP(i-12:0/i-18:0) => PG(i-12:0/i-18:0) + Phosphate; enzyme: Phosphatidylglycerophosphatase and protein-tyrosine phosphatase 1 (PTPMT1)
7. PG(i-12:0/i-18:0) + CDP-DG(i-18:0/i-19:0) => Cytidine monophosphate + CL(i-12:0/i-18:0/i-18:0/i-19:0); enzyme: Cardiolipin synthase (CRLS1)

Linked pathways
Glycolysis via Dihydroxyacetone phosphate

Proteins
Phosphatidate cytidylyltransferase 2 (CDS2, O95674); Cardiolipin synthase (CRLS1, Q9UJA2); CDP-diacylglycerol--glycerol-3-phosphate 3-phosphatidyltransferase, mitochondrial (PGS1, Q32NB8); Glycerol-3-phosphate acyltransferase 1, mitochondrial (GPAM, Q9HCL2); Glycerol-3-phosphate dehydrogenase [NAD(+)], cytoplasmic (GPD1, P21695); Phosphatidylglycerophosphatase and protein-tyrosine phosphatase 1 (PTPMT1, Q8WUK0); 1-acyl-sn-glycerol-3-phosphate acyltransferase epsilon (AGPAT5, Q9NUQ2)

Metabolites
CDP-DG(i-12:0/i-18:0); CDP-DG(i-18:0/i-19:0); CL(i-12:0/i-18:0/i-18:0/i-19:0); Coenzyme A; Cytidine monophosphate; Cytidine triphosphate; Dihydroxyacetone phosphate; Glycerol 3-phosphate; Hydrogen Ion; Isododecanoyl-CoA; Isooctadecanoyl-CoA; LPA(i-12:0/0:0); NAD; NADH; PA(i-12:0/i-18:0); PG(i-12:0/i-18:0); PGP(i-12:0/i-18:0); Phosphate; Pyrophosphate; Water

References
PMID 16678169, PMID 21173190, PMID 22409430, PMID 18238778, PMID 16460752, PMID 24549054, PMID 7772607, PMID 14702039, PMID 17974005